A KEGG organism pathway
Organism: Geobacillus sp. C56-T3 (Prokaryotes > Bacteria > Bacilli > Geobacillus)
The steps and any description are KEGG's general ones. This genome's genes are matched to them by orthology.

## Reaction sequence 1
1. Acetyl-[acyl-carrier protein] + Malonyl-[acyl-carrier protein] => Acetoacetyl-[acp]. Acetyl-[acyl-carrier protein] + Malonyl-[acyl-carrier protein] <=> Acetoacetyl-[acp] + CO2 + Acyl-carrier protein (R04355, EC 2.3.1.179). Catalysed by 3-oxoacyl-[acyl-carrier-protein] synthase II: GC56T3_2739.
2. Acetoacetyl-[acp] <=> (3R)-3-Hydroxybutanoyl-[acyl-carrier protein]. (3R)-3-Hydroxybutanoyl-[acyl-carrier protein] + NADP+ <=> Acetoacetyl-[acp] + NADPH + H+ (R04533, EC 1.1.1.100). Catalysed by 3-oxoacyl-[acyl-carrier protein] reductase: GC56T3_0714, GC56T3_0740, GC56T3_1856, GC56T3_2264, GC56T3_2363, GC56T3_2546.
3. (3R)-3-Hydroxybutanoyl-[acyl-carrier protein] <=> But-2-enoyl-[acyl-carrier protein]. (3R)-3-Hydroxybutanoyl-[acyl-carrier protein] <=> But-2-enoyl-[acyl-carrier protein] + H2O (R04428, EC 4.2.1.59). Catalysed by 3-hydroxyacyl-[acyl-carrier-protein] dehydratase: GC56T3_3317.
4. But-2-enoyl-[acyl-carrier protein] <=> Butyryl-[acp]. Butyryl-[acp] + NAD+ <=> But-2-enoyl-[acyl-carrier protein] + NADH + H+ (R04429, EC 1.3.1.9). Catalysed by enoyl-[acyl-carrier protein] reductase I: GC56T3_2710. Alternatively: Butyryl-[acp] + NADP+ <=> But-2-enoyl-[acyl-carrier protein] + NADPH + H+ (R04430, EC 1.3.1.10, 1.3.1.104). Catalysed by enoyl-[acyl-carrier protein] reductase I: GC56T3_2710; enoyl-[acyl-carrier protein] reductase III: GC56T3_3006.
5. Butyryl-[acp] + Malonyl-[acyl-carrier protein] => 3-Oxohexanoyl-[acp]. Butyryl-[acp] + Malonyl-[acyl-carrier protein] <=> 3-Oxohexanoyl-[acp] + CO2 + Acyl-carrier protein (R04952, EC 2.3.1.179). Catalysed by 3-oxoacyl-[acyl-carrier-protein] synthase II: GC56T3_2739.
6. 3-Oxohexanoyl-[acp] <=> (3R)-3-Hydroxyhexanoyl-[acyl-carrier protein]. (3R)-3-Hydroxyhexanoyl-[acyl-carrier protein] + NADP+ <=> 3-Oxohexanoyl-[acp] + NADPH + H+ (R04953, EC 1.1.1.100). Catalysed by 3-oxoacyl-[acyl-carrier protein] reductase: GC56T3_0714, GC56T3_0740, GC56T3_1856, GC56T3_2264, GC56T3_2363, GC56T3_2546.
7. (3R)-3-Hydroxyhexanoyl-[acyl-carrier protein] <=> trans-Hex-2-enoyl-[acp]. (3R)-3-Hydroxyhexanoyl-[acyl-carrier protein] <=> trans-Hex-2-enoyl-[acp] + H2O (R04954, EC 4.2.1.59). Catalysed by 3-hydroxyacyl-[acyl-carrier-protein] dehydratase: GC56T3_3317.
8. trans-Hex-2-enoyl-[acp] <=> Hexanoyl-[acp]. Hexanoyl-[acp] + NAD+ <=> trans-Hex-2-enoyl-[acp] + NADH + H+ (R04955, EC 1.3.1.9). Catalysed by enoyl-[acyl-carrier protein] reductase I: GC56T3_2710. Alternatively: Hexanoyl-[acp] + NADP+ <=> trans-Hex-2-enoyl-[acp] + NADPH + H+ (R04956, EC 1.3.1.10, 1.3.1.104). Catalysed by enoyl-[acyl-carrier protein] reductase I: GC56T3_2710; enoyl-[acyl-carrier protein] reductase III: GC56T3_3006.
9. Hexanoyl-[acp] + Malonyl-[acyl-carrier protein] => 3-Oxooctanoyl-[acp]. Hexanoyl-[acp] + Malonyl-[acyl-carrier protein] <=> 3-Oxooctanoyl-[acp] + CO2 + Acyl-carrier protein (R04957, EC 2.3.1.179). Catalysed by 3-oxoacyl-[acyl-carrier-protein] synthase II: GC56T3_2739.
10. 3-Oxooctanoyl-[acp] <=> (3R)-3-Hydroxyoctanoyl-[acyl-carrier protein]. (3R)-3-Hydroxyoctanoyl-[acyl-carrier protein] + NADP+ <=> 3-Oxooctanoyl-[acp] + NADPH + H+ (R04536, EC 1.1.1.100). Catalysed by 3-oxoacyl-[acyl-carrier protein] reductase: GC56T3_0714, GC56T3_0740, GC56T3_1856, GC56T3_2264, GC56T3_2363, GC56T3_2546.
11. (3R)-3-Hydroxyoctanoyl-[acyl-carrier protein] <=> trans-Oct-2-enoyl-[acp]. (3R)-3-Hydroxyoctanoyl-[acyl-carrier protein] <=> trans-Oct-2-enoyl-[acp] + H2O (R04537, EC 4.2.1.59). Catalysed by 3-hydroxyacyl-[acyl-carrier-protein] dehydratase: GC56T3_3317.
12. trans-Oct-2-enoyl-[acp] <=> Octanoyl-[acp]. Octanoyl-[acp] + NAD+ <=> trans-Oct-2-enoyl-[acp] + NADH + H+ (R04958, EC 1.3.1.9). Catalysed by enoyl-[acyl-carrier protein] reductase I: GC56T3_2710. Alternatively: Octanoyl-[acp] + NADP+ <=> trans-Oct-2-enoyl-[acp] + NADPH + H+ (R04959, EC 1.3.1.10, 1.3.1.104). Catalysed by enoyl-[acyl-carrier protein] reductase I: GC56T3_2710; enoyl-[acyl-carrier protein] reductase III: GC56T3_3006.
13. Octanoyl-[acp] + Malonyl-[acyl-carrier protein] => 3-Oxodecanoyl-[acp]. Octanoyl-[acp] + Malonyl-[acyl-carrier protein] <=> 3-Oxodecanoyl-[acp] + CO2 + Acyl-carrier protein (R04960, EC 2.3.1.179). Catalysed by 3-oxoacyl-[acyl-carrier-protein] synthase II: GC56T3_2739.
14. 3-Oxodecanoyl-[acp] <=> (3R)-3-Hydroxydecanoyl-[acyl-carrier protein]. (3R)-3-Hydroxydecanoyl-[acyl-carrier protein] + NADP+ <=> 3-Oxodecanoyl-[acp] + NADPH (R04534, EC 1.1.1.100). Catalysed by 3-oxoacyl-[acyl-carrier protein] reductase: GC56T3_0714, GC56T3_0740, GC56T3_1856, GC56T3_2264, GC56T3_2363, GC56T3_2546.
15. (3R)-3-Hydroxydecanoyl-[acyl-carrier protein] <=> trans-Dec-2-enoyl-[acp]. (3R)-3-Hydroxydecanoyl-[acyl-carrier protein] <=> trans-Dec-2-enoyl-[acp] + H2O (R04535, EC 4.2.1.59). Catalysed by 3-hydroxyacyl-[acyl-carrier-protein] dehydratase: GC56T3_3317.
16. trans-Dec-2-enoyl-[acp] <=> Decanoyl-[acp]. Decanoyl-[acp] + NAD+ <=> trans-Dec-2-enoyl-[acp] + NADH + H+ (R04961, EC 1.3.1.9). Catalysed by enoyl-[acyl-carrier protein] reductase I: GC56T3_2710. Alternatively: Decanoyl-[acp] + NADP+ <=> trans-Dec-2-enoyl-[acp] + NADPH + H+ (R04962, EC 1.3.1.10, 1.3.1.104). Catalysed by enoyl-[acyl-carrier protein] reductase I: GC56T3_2710; enoyl-[acyl-carrier protein] reductase III: GC56T3_3006.
17. Decanoyl-[acp] + Malonyl-[acyl-carrier protein] => 3-Oxododecanoyl-[acp]. Decanoyl-[acp] + Malonyl-[acyl-carrier protein] <=> 3-Oxododecanoyl-[acp] + CO2 + Acyl-carrier protein (R04963, EC 2.3.1.179). Catalysed by 3-oxoacyl-[acyl-carrier-protein] synthase II: GC56T3_2739.
18. 3-Oxododecanoyl-[acp] <=> (3R)-3-Hydroxydodecanoyl-[acyl-carrier protein]. (3R)-3-Hydroxydodecanoyl-[acyl-carrier protein] + NADP+ <=> 3-Oxododecanoyl-[acp] + NADPH + H+ (R04964, EC 1.1.1.100). Catalysed by 3-oxoacyl-[acyl-carrier protein] reductase: GC56T3_0714, GC56T3_0740, GC56T3_1856, GC56T3_2264, GC56T3_2363, GC56T3_2546.
19. (3R)-3-Hydroxydodecanoyl-[acyl-carrier protein] <=> trans-Dodec-2-enoyl-[acp]. (3R)-3-Hydroxydodecanoyl-[acyl-carrier protein] <=> trans-Dodec-2-enoyl-[acp] + H2O (R04965, EC 4.2.1.59). Catalysed by 3-hydroxyacyl-[acyl-carrier-protein] dehydratase: GC56T3_3317.
20. trans-Dodec-2-enoyl-[acp] <=> Dodecanoyl-[acyl-carrier protein]. Dodecanoyl-[acyl-carrier protein] + NAD+ <=> trans-Dodec-2-enoyl-[acp] + NADH + H+ (R04724, EC 1.3.1.9). Catalysed by enoyl-[acyl-carrier protein] reductase I: GC56T3_2710. Alternatively: Dodecanoyl-[acyl-carrier protein] + NADP+ <=> trans-Dodec-2-enoyl-[acp] + NADPH + H+ (R04725, EC 1.3.1.10, 1.3.1.104). Catalysed by enoyl-[acyl-carrier protein] reductase I: GC56T3_2710; enoyl-[acyl-carrier protein] reductase III: GC56T3_3006.
21. Dodecanoyl-[acyl-carrier protein] + Malonyl-[acyl-carrier protein] => 3-Oxotetradecanoyl-[acp]. Dodecanoyl-[acyl-carrier protein] + Malonyl-[acyl-carrier protein] <=> 3-Oxotetradecanoyl-[acp] + CO2 + Acyl-carrier protein (R04726, EC 2.3.1.179). Catalysed by 3-oxoacyl-[acyl-carrier-protein] synthase II: GC56T3_2739.
22. 3-Oxotetradecanoyl-[acp] <=> (3R)-3-Hydroxytetradecanoyl-[acyl-carrier protein]. (3R)-3-Hydroxytetradecanoyl-[acyl-carrier protein] + NADP+ <=> 3-Oxotetradecanoyl-[acp] + NADPH + H+ (R04566, EC 1.1.1.100). Catalysed by 3-oxoacyl-[acyl-carrier protein] reductase: GC56T3_0714, GC56T3_0740, GC56T3_1856, GC56T3_2264, GC56T3_2363, GC56T3_2546.
23. (3R)-3-Hydroxytetradecanoyl-[acyl-carrier protein] <=> trans-Tetradec-2-enoyl-[acp]. (3R)-3-Hydroxytetradecanoyl-[acyl-carrier protein] <=> trans-Tetradec-2-enoyl-[acp] + H2O (R04568, EC 4.2.1.59). Catalysed by 3-hydroxyacyl-[acyl-carrier-protein] dehydratase: GC56T3_3317.
24. trans-Tetradec-2-enoyl-[acp] <=> Tetradecanoyl-[acp]. Tetradecanoyl-[acp] + NAD+ <=> trans-Tetradec-2-enoyl-[acp] + NADH + H+ (R04966, EC 1.3.1.9). Catalysed by enoyl-[acyl-carrier protein] reductase I: GC56T3_2710. Alternatively: Tetradecanoyl-[acp] + NADP+ <=> trans-Tetradec-2-enoyl-[acp] + NADPH + H+ (R04967, EC 1.3.1.10, 1.3.1.104). Catalysed by enoyl-[acyl-carrier protein] reductase I: GC56T3_2710; enoyl-[acyl-carrier protein] reductase III: GC56T3_3006.
25. Tetradecanoyl-[acp] + Malonyl-[acyl-carrier protein] => 3-Oxohexadecanoyl-[acp]. Tetradecanoyl-[acp] + Malonyl-[acyl-carrier protein] <=> 3-Oxohexadecanoyl-[acp] + CO2 + Acyl-carrier protein (R04968, EC 2.3.1.179). Catalysed by 3-oxoacyl-[acyl-carrier-protein] synthase II: GC56T3_2739.
26. 3-Oxohexadecanoyl-[acp] <=> (3R)-3-Hydroxypalmitoyl-[acyl-carrier protein]. (3R)-3-Hydroxypalmitoyl-[acyl-carrier protein] + NADP+ <=> 3-Oxohexadecanoyl-[acp] + NADPH + H+ (R04543, EC 1.1.1.100). Catalysed by 3-oxoacyl-[acyl-carrier protein] reductase: GC56T3_0714, GC56T3_0740, GC56T3_1856, GC56T3_2264, GC56T3_2363, GC56T3_2546.
27. (3R)-3-Hydroxypalmitoyl-[acyl-carrier protein] <=> trans-Hexadec-2-enoyl-[acp]. (3R)-3-Hydroxypalmitoyl-[acyl-carrier protein] <=> trans-Hexadec-2-enoyl-[acp] + H2O (R04544, EC 4.2.1.59). Catalysed by 3-hydroxyacyl-[acyl-carrier-protein] dehydratase: GC56T3_3317.
28. trans-Hexadec-2-enoyl-[acp] <=> Hexadecanoyl-[acp]. Hexadecanoyl-[acp] + NAD+ <=> trans-Hexadec-2-enoyl-[acp] + NADH + H+ (R04969, EC 1.3.1.9). Catalysed by enoyl-[acyl-carrier protein] reductase I: GC56T3_2710. Alternatively: Hexadecanoyl-[acp] + NADP+ <=> trans-Hexadec-2-enoyl-[acp] + NADPH + H+ (R04970, EC 1.3.1.10, 1.3.1.104). Catalysed by enoyl-[acyl-carrier protein] reductase I: GC56T3_2710; enoyl-[acyl-carrier protein] reductase III: GC56T3_3006.

## Reaction sequence 2 (genes listed for only part of it)
1. Acetyl-CoA <=> Malonyl-CoA. ATP + Acetyl-CoA + HCO3- <=> ADP + Orthophosphate + Malonyl-CoA (R00742, EC 6.4.1.2). Catalysed by acetyl-CoA carboxylase, biotin carboxylase subunit: GC56T3_1091, GC56T3_1909; acetyl-CoA carboxylase carboxyl transferase subunit alpha: GC56T3_0752; acetyl-CoA carboxylase carboxyl transferase subunit beta: GC56T3_0751; acetyl-CoA carboxylase biotin carboxyl carrier protein: GC56T3_1090, GC56T3_1908.
2. Malonyl-CoA => Malonyl-[acyl-carrier protein]. Malonyl-CoA + Acyl-carrier protein <=> CoA + Malonyl-[acyl-carrier protein] (R01626, EC 2.3.1.39). Catalysed by [acyl-carrier-protein] S-malonyltransferase: GC56T3_2364.
3. From the substrate of step 1: Acetyl-CoA => Acetyl-[acyl-carrier protein]. Reaction R01624. No gene is listed for this step.
4. Acetyl-[acyl-carrier protein] + Malonyl-[acyl-carrier protein] => Acetoacetyl-[acp]. Reaction R04355 (GC56T3_2739), as in step 1 of reaction sequence 1.
* Alternative to steps 3-4: Acetyl-CoA + Malonyl-[acyl-carrier protein] => Acetoacetyl-[acp]. Acetyl-CoA + Malonyl-[acyl-carrier protein] <=> Acetoacetyl-[acp] + CoA + CO2 (R10707, EC 2.3.1.180). Catalysed by 3-oxoacyl-[acyl-carrier-protein] synthase III: GC56T3_2740.

## Further reactions
* Hexadecanoic acid => Palmitoyl-CoA. ATP + Hexadecanoic acid + CoA <=> AMP + Palmitoyl-CoA + Diphosphate (R01280, EC 6.2.1.3). Catalysed by long-chain-fatty-acid---CoA ligase: GC56T3_0710, GC56T3_0803, GC56T3_1376, GC56T3_2542, GC56T3_2893.
* Acyl-[acyl-carrier protein] + Malonyl-[acyl-carrier protein] => 3-Oxoacyl-[acyl-carrier protein]. Acyl-[acyl-carrier protein] + Malonyl-[acyl-carrier protein] <=> 3-Oxoacyl-[acyl-carrier protein] + CO2 + Acyl-carrier protein (R02768, EC 2.3.1.179). Catalysed by 3-oxoacyl-[acyl-carrier-protein] synthase II: GC56T3_2739.
* 3-Oxoacyl-[acyl-carrier protein] <=> (3R)-3-Hydroxyacyl-[acyl-carrier protein]. (3R)-3-Hydroxyacyl-[acyl-carrier protein] + NADP+ <=> 3-Oxoacyl-[acyl-carrier protein] + NADPH + H+ (R02767, EC 1.1.1.100). Catalysed by 3-oxoacyl-[acyl-carrier protein] reductase: GC56T3_0714, GC56T3_0740, GC56T3_1856, GC56T3_2264, GC56T3_2363, GC56T3_2546.
* (3R)-3-Hydroxyacyl-[acyl-carrier protein] <=> trans-2,3-Dehydroacyl-[acyl-carrier protein]. (3R)-3-Hydroxyacyl-[acyl-carrier protein] <=> trans-2,3-Dehydroacyl-[acyl-carrier protein] + H2O (R10208, EC 4.2.1.59). Catalysed by 3-hydroxyacyl-[acyl-carrier-protein] dehydratase: GC56T3_3317.
* trans-2,3-Dehydroacyl-[acyl-carrier protein] <=> Acyl-[acyl-carrier protein]. Acyl-[acyl-carrier protein] + NAD+ <=> trans-2,3-Dehydroacyl-[acyl-carrier protein] + NADH + H+ (R01403, EC 1.3.1.9). Catalysed by enoyl-[acyl-carrier protein] reductase I: GC56T3_2710.
* trans-2,3-Dehydroacyl-[acyl-carrier protein] <=> Acyl-[acyl-carrier protein]. Acyl-[acyl-carrier protein] + NADP+ <=> trans-2,3-Dehydroacyl-[acyl-carrier protein] + NADPH + H+ (R01404, EC 1.3.1.10, 1.3.1.104). Catalysed by enoyl-[acyl-carrier protein] reductase I: GC56T3_2710; enoyl-[acyl-carrier protein] reductase III: GC56T3_3006.
* Hexadecanoyl-[acp] + Malonyl-[acyl-carrier protein] => 3-Oxostearoyl-[acp]. Hexadecanoyl-[acp] + Malonyl-[acyl-carrier protein] <=> 3-Oxostearoyl-[acp] + Acyl-carrier protein + CO2 (R07762, EC 2.3.1.179). Catalysed by 3-oxoacyl-[acyl-carrier-protein] synthase II: GC56T3_2739.
* 3-Oxostearoyl-[acp] <=> (3R)-3-Hydroxyoctadecanoyl-[acyl-carrier protein]. 3-Oxostearoyl-[acp] + NADPH + H+ <=> (3R)-3-Hydroxyoctadecanoyl-[acyl-carrier protein] + NADP+ (R07763, EC 1.1.1.100). Catalysed by 3-oxoacyl-[acyl-carrier protein] reductase: GC56T3_0714, GC56T3_0740, GC56T3_1856, GC56T3_2264, GC56T3_2363, GC56T3_2546.
* (3R)-3-Hydroxyoctadecanoyl-[acyl-carrier protein] <=> (2E)-Octadecenoyl-[acp]. (3R)-3-Hydroxyoctadecanoyl-[acyl-carrier protein] <=> (2E)-Octadecenoyl-[acp] + H2O (R07764, EC 2.3.1.-, 4.2.1.-). Catalysed by 3-hydroxyacyl-[acyl-carrier-protein] dehydratase: GC56T3_3317.
* (2E)-Octadecenoyl-[acp] <=> Octadecanoyl-[acyl-carrier protein]. (2E)-Octadecenoyl-[acp] + NADH + H+ <=> Octadecanoyl-[acyl-carrier protein] + NAD+ (R07765, EC 1.3.1.9). Catalysed by enoyl-[acyl-carrier protein] reductase I: GC56T3_2710.
* Long-chain fatty acid => Long-chain acyl-CoA. ATP + Long-chain fatty acid + CoA <=> AMP + Diphosphate + Long-chain acyl-CoA (R00390, EC 6.2.1.3). Catalysed by long-chain-fatty-acid---CoA ligase: GC56T3_0710, GC56T3_0803, GC56T3_1376, GC56T3_2542, GC56T3_2893.

## Other genes on the map
* GC56T3_2362: acyl carrier protein [K02078]

Name of this pathway: Fatty acid biosynthesis - Geobacillus sp. C56-T3
KEGG pathway gct00061
Class: Metabolism > Lipid metabolism

## Modules complete in this genome
* beta-Oxidation, acyl-CoA synthesis (M00086)
* Fatty acid biosynthesis, initiation (M00082)
* Fatty acid biosynthesis, elongation (M00083)
